1316412.3 (emmamglass/PATHGENN): Fatty acid elongation
Organism: Streptococcus sp. HSISS3
13 reactions and 3 genes.
The model file names no subsystems; reactions are grouped by the subsystem or pathway that their identifiers have in BiGG, VMH, KEGG or MetaCyc, so a group may be only a fragment of its pathway.
The model names genes by KEGG entries, such as dex:HWD60_13890. These are probably homologs, not this organism's own genes.

- (S)-Hydroxyoctanoyl-CoA <=> H2O + (2E)-Octenoyl-CoA in the cytosol. Enoyl-Coa Hydratase (C8:0) (EC 4.2.1.17, 4.2.1.74), encoded by dex:HWD60_13890.
- (S)-Hydroxyhexanoyl-CoA <=> H2O + (2E)-Hexenoyl-CoA in the cytosol. Enoyl-Coa Hydratase (C6:0) (EC 4.2.1.-, 4.2.1.17, 4.2.1.74), encoded by dex:HWD60_13890.
- (S)-3-Hydroxytetradecanoyl-CoA <=> H2O + (2E)-Tetradecenoyl-CoA in the cytosol. Enoyl-Coa Hydratase (C14:0) (EC 4.2.1.17, 4.2.1.74), encoded by dex:HWD60_13890.
- (S)-3-Hydroxydodecanoyl-CoA <=> H2O + (2E)-Dodecenoyl-CoA in the cytosol. Enoyl-Coa Hydratase (C12:0) (EC 4.2.1.17, 4.2.1.74), encoded by dex:HWD60_13890.
- (S)-Hydroxydecanoyl-CoA <=> H2O + (2E)-Decenoyl-CoA in the cytosol. Enoyl-Coa Hydratase (C10:0) (EC 4.2.1.17, 4.2.1.74), encoded by dex:HWD60_13890.
- (S)-3-Hydroxyacyl-CoA <=> trans-2-Enoyl-CoA + H2O in the cytosol. (3S)-3-Hydroxyacyl-CoA hydro-lyase (EC 4.2.1.-, 4.2.1.134, 4.2.1.17), encoded by dex:HWD60_13890.
- (S)-3-Hydroxyhexadecanoyl-CoA <=> H2O + (2E)-Hexadecenoyl-CoA in the cytosol. Enoyl-Coa Hydratase (C16:0) (EC 4.2.1.17, 4.2.1.74), encoded by dex:HWD60_13890.
- 3-Oxododecanoyl-CoA + CoA <=> Acetyl-CoA + Decanoyl-CoA in the cytosol. 3-ketoacyl-CoA thiolase (EC 2.3.1.16), encoded by msd:MYSTI_05634.
- Acetyl-CoA + Butyryl-CoA <=> 3-Oxohexanoyl-CoA + CoA in the cytosol. Acetyl-Coa C-Acyltransferase, Putative / 3-Ketoacyl-Coa Thiolase, Putative (EC 2.3.1.16, 2.3.1.9), encoded by sez:Sez_1399 or msd:MYSTI_05634.
- 3-Oxopalmitoyl-CoA + CoA <=> Acetyl-CoA + Myristoyl-CoA in the cytosol. 3-ketoacyl-CoA thiolase (EC 2.3.1.155, 2.3.1.16), encoded by msd:MYSTI_05634.
- Acetyl-CoA + Hexanoyl-CoA <=> 3-Oxooctanoyl-CoA + CoA in the cytosol. Acetyl-Coa C-Acyltransferase, Putative / 3-Ketoacyl-Coa Thiolase, Putative (EC 2.3.1.16), encoded by msd:MYSTI_05634.
- 3-Oxotetradecanoyl-CoA + CoA <=> Acetyl-CoA + Lauroyl-CoA in the cytosol. 3-ketoacyl-CoA thiolase (EC 2.3.1.16), encoded by msd:MYSTI_05634.
- 3-Oxodecanoyl-CoA + CoA <=> Acetyl-CoA + Octanoyl-CoA in the cytosol. 3-ketoacyl-CoA thiolase (EC 2.3.1.16), encoded by msd:MYSTI_05634.

Genes: sez:Sez_1399, msd:MYSTI_05634, dex:HWD60_13890